Pathway: Alanine, aspartate and glutamate metabolism - Bacillus sp. LM 4-2
KEGG pathway balm00250
Organism: Bacillus sp. LM 4-2 (Prokaryotes > Bacteria > Bacilli > Bacillus)
The steps and any description are KEGG's general ones. This genome's genes are matched to them by orthology.
Class: Metabolism > Amino acid metabolism

## GABA (gamma-Aminobutyrate) shunt (module M00027, partly present)
1) L-Glutamate => 4-Aminobutanoate. Reaction R00261. No gene is listed for this step.
2) 4-Aminobutanoate <=> Succinate semialdehyde. 4-Aminobutanoate + 2-Oxoglutarate <=> Succinate semialdehyde + L-Glutamate (R01648, EC 2.6.1.19). Catalysed by 4-aminobutyrate aminotransferase / (S)-3-amino-2-methylpropionate transaminase / 5-aminovalerate transaminase: BsLM_0411.
3) Succinate semialdehyde => Succinate. Succinate semialdehyde + NAD+ + H2O <=> Succinate + NADH + H+ (R00713, EC 1.2.1.16). Catalysed by succinate-semialdehyde dehydrogenase / glutarate-semialdehyde dehydrogenase: BsLM_0412. Alternatively: Succinate semialdehyde + NADP+ + H2O <=> Succinate + NADPH + H+ (R00714, EC 1.2.1.16, 1.2.1.79). Catalysed by succinate-semialdehyde dehydrogenase / glutarate-semialdehyde dehydrogenase: BsLM_0412.

## Further reactions
- L-Glutamate <=> Ammonia + 2-Oxoglutarate. L-Glutamate + NAD+ + H2O <=> 2-Oxoglutarate + Ammonia + NADH + H+ (R00243, EC 1.4.1.2). Catalysed by glutamate dehydrogenase: BsLM_3811, BsLM_2242.
- L-Glutamate <=> Ammonia + 2-Oxoglutarate. L-Glutamate + NADP+ + H2O <=> 2-Oxoglutarate + Ammonia + NADPH + H+ (R00248, EC 1.4.1.13). Catalysed by glutamate synthase (NADPH) large chain: BsLM_1957; glutamate synthase (NADPH) small chain: BsLM_1956.
- L-Glutamine + 2-Oxoglutarate => L-Glutamate. 2 L-Glutamate + NADP+ <=> L-Glutamine + 2-Oxoglutarate + NADPH + H+ (R00114, EC 1.4.1.13). Catalysed by glutamate synthase (NADPH) large chain: BsLM_1957; glutamate synthase (NADPH) small chain: BsLM_1956.
- L-Glutamate => L-Glutamine. ATP + L-Glutamate + Ammonia <=> ADP + Orthophosphate + L-Glutamine (R00253, EC 6.3.1.2). Catalysed by glutamine synthetase: BsLM_1846.
- L-Glutamine => Ammonia + L-Glutamate. L-Glutamine + H2O <=> L-Glutamate + Ammonia (R00256, EC 3.5.1.2, 6.3.5.5). Catalysed by glutaminase: BsLM_0249, BsLM_1578; carbamoyl-phosphate synthase large subunit: BsLM_1174, BsLM_1650; carbamoyl-phosphate synthase small subunit: BsLM_1173, BsLM_1649; phosphoribosylformylglycinamidine synthase subunit PurQ / glutaminase: BsLM_0678.
- L-Glutamine => Carbamoyl phosphate. 2 ATP + L-Glutamine + HCO3- + H2O <=> 2 ADP + Orthophosphate + L-Glutamate + Carbamoyl phosphate (R00575, EC 6.3.5.5). Catalysed by carbamoyl-phosphate synthase large subunit: BsLM_1174, BsLM_1650; carbamoyl-phosphate synthase small subunit: BsLM_1173, BsLM_1649.
- 2-Oxoglutaramate => 2-Oxoglutarate. 2-Oxoglutaramate + H2O <=> 2-Oxoglutarate + Ammonia (R00269, EC 3.5.1.3). Catalysed by omega-amidase: BsLM_1438.
- L-Glutamine => D-Glucosamine 6-phosphate. L-Glutamine + D-Fructose 6-phosphate <=> L-Glutamate + D-Glucosamine 6-phosphate (R00768, EC 2.6.1.16). Catalysed by glutamine---fructose-6-phosphate transaminase (isomerizing): BsLM_0188.
- L-Glutamine => 5-Phosphoribosylamine. 5-Phosphoribosylamine + Diphosphate + L-Glutamate <=> L-Glutamine + 5-Phospho-alpha-D-ribose 1-diphosphate + H2O (R01072, EC 2.4.2.14). Catalysed by amidophosphoribosyltransferase: BsLM_0680.
- (S)-1-Pyrroline-5-carboxylate <=> L-Glutamate. (S)-1-Pyrroline-5-carboxylate + NAD+ + 2 H2O <=> L-Glutamate + NADH + H+ (R00707, EC 1.2.1.88). Catalysed by 1-pyrroline-5-carboxylate dehydrogenase: BsLM_3809, BsLM_0334.
- (S)-1-Pyrroline-5-carboxylate <=> L-Glutamate. (S)-1-Pyrroline-5-carboxylate + NADP+ + 2 H2O <=> L-Glutamate + NADPH + H+ (R00708, EC 1.2.1.88). Catalysed by 1-pyrroline-5-carboxylate dehydrogenase: BsLM_3809, BsLM_0334.
- Pyruvate => L-Alanine. L-Alanine + NAD+ + H2O <=> Pyruvate + Ammonia + NADH + H+ (R00396, EC 1.4.1.1). Catalysed by alanine dehydrogenase: BsLM_3188.
- 2-Oxosuccinamate => Oxaloacetate. 2-Oxosuccinamate + H2O <=> Oxaloacetate + Ammonia (R00348, EC 3.5.1.3). Catalysed by omega-amidase: BsLM_1438.
- L-Aspartate <=> Oxaloacetate. L-Aspartate + 2-Oxoglutarate <=> Oxaloacetate + L-Glutamate (R00355, EC 2.6.1.1). Catalysed by aspartate aminotransferase: BsLM_2180; aspartate aminotransferase: BsLM_0997.
- L-Aspartate => Oxaloacetate. L-Aspartate + H2O + Oxygen <=> Oxaloacetate + Ammonia + Hydrogen peroxide (R00357, EC 1.4.3.16). Catalysed by L-aspartate oxidase: BsLM_2762.
- L-Asparagine => L-Aspartate. L-Asparagine + H2O <=> L-Aspartate + Ammonia (R00485, EC 3.5.1.1). Catalysed by L-asparaginase: BsLM_2309, BsLM_0280.
- L-Aspartate => Fumarate. L-Aspartate <=> Fumarate + Ammonia (R00490, EC 4.3.1.1). Catalysed by aspartate ammonia-lyase: BsLM_2308.
- L-Aspartate <=> L-Asparagine. ATP + L-Aspartate + L-Glutamine + H2O <=> AMP + Diphosphate + L-Asparagine + L-Glutamate (R00578, EC 6.3.5.4). Catalysed by asparagine synthase (glutamine-hydrolysing): BsLM_3040, BsLM_4036, BsLM_1123.
- L-Aspartate => N6-(1,2-Dicarboxyethyl)-AMP. GTP + IMP + L-Aspartate <=> GDP + Orthophosphate + N6-(1,2-Dicarboxyethyl)-AMP (R01135, EC 6.3.4.4). Catalysed by adenylosuccinate synthase: BsLM_4094.
- N6-(1,2-Dicarboxyethyl)-AMP => Fumarate. N6-(1,2-Dicarboxyethyl)-AMP <=> Fumarate + AMP (R01083, EC 4.3.2.2). Catalysed by adenylosuccinate lyase: BsLM_0675.
- L-Aspartate => N-Carbamoyl-L-aspartate. Carbamoyl phosphate + L-Aspartate <=> Orthophosphate + N-Carbamoyl-L-aspartate (R01397, EC 2.1.3.2). Catalysed by aspartate carbamoyltransferase catalytic subunit: BsLM_1647.
- L-Aspartate => N-(L-Arginino)succinate. ATP + L-Citrulline + L-Aspartate <=> AMP + Diphosphate + N-(L-Arginino)succinate (R01954, EC 6.3.4.5). Catalysed by argininosuccinate synthase: BsLM_2928.
- N-(L-Arginino)succinate => Fumarate. N-(L-Arginino)succinate <=> Fumarate + L-Arginine (R01086, EC 4.3.2.1). Catalysed by argininosuccinate lyase: BsLM_2927.
